Lipid Metabolism in an organism or community that the file does not name
Subsystem of 1080_or_mb1_mdr_rdr_dp_mb2_lib_bz_fix (JorgeAEP/JorgeEspejel_MasterThesis), a genome-scale metabolic model of an organism or community that the file does not name. It holds 7 reactions and 4 genes.
The model file names no subsystems; reactions are grouped by the subsystem or pathway that their identifiers have in BiGG, VMH, KEGG or MetaCyc, so a group may be only a fragment of its pathway.

- R-3-Hydroxybutanoyl-acyl-carrier protein ⇌ But-2-enoyl-[acyl-carrier protein] + H2O in the cytosol. 3R-3-Hydroxybutanoyl-acyl-carrier-protein hydro-lyase, no gene assigned.
- NADP+ + R-3-Hydroxybutanoyl-acyl-carrier protein ⇌ Acetoacetyl-ACP + H+ + NADPH in the cytosol. 3R-3-Hydroxybutanoyl-acyl-carrier protein NADP oxidoreductase, encoded by NOCFIE_02563.
- Sn-Glycero-3-phosphocholine + H2O → Choline + Glycerol 3-phosphate + H+ in the extracellular space. Glycerophosphodiester phosphodiesterase (Glycerophosphocholine), encoded by NOCFIE_00288 or NOCFIE_04291.
- Glycerophosphoglycerol + H2O → Glycerol 3-phosphate + Glycerol + H+ in the extracellular space. Glycerophosphodiester phosphodiesterase (Glycerophosphoethanolamine), encoded by NOCFIE_00288 or NOCFIE_04291.
- Glycerophosphoserine + H2O → Glycerol 3-phosphate + H+ + L-Serine in the extracellular space. Glycerophosphodiester phosphodiesterase (Glycerophosphoserine), encoded by NOCFIE_00288 or NOCFIE_04291.
- Glycerophosphoglycerol [extracellular space] + H2O [cytosol] → Glycerol 3-phosphate [cytosol] + Glycerol [cytosol] + H+ [cytosol]. Glycerophosphodiester phosphodiesterase (Glycerophosphoglycerol), encoded by NOCFIE_00288 or NOCFIE_04291.
- ATP + Glycerol → ADP + Glycerol 3-phosphate + H+ in the cytosol. Glycerol kinase (reversible), encoded by NOCFIE_01139.